One subsystem of EMBL GEMs Enhydrobacter aerosaccus ATCC 27094, a genome-scale metabolic model of Enhydrobacter aerosaccus ATCC 27094: 3 reactions and 6 genes.
The model file names no subsystems; reactions are grouped by the subsystem or pathway that their identifiers have in BiGG, VMH, KEGG or MetaCyc, so a group may be only a fragment of its pathway.

1. Glycolate oxidase, EC 1.1.3.15
   Glycolate + O2 → Glyoxylate + Hydrogen peroxide  (cytosol)
   Genes: WP_085932348.1 or (WP_085937571.1 and WP_085937572.1 and WP_085937574.1)

2. Glyoxylate oxidase
   Glyoxylate + H2O + Nicotinamide adenine dinucleotide → 2 H+ + Nicotinamide adenine dinucleotide - reduced + Oxalate  (cytosol)
   Genes: WP_085933247.1

3. Glycine oxidase, EC 1.4.3.19, 1.4.3.3
   Glycine + H2O + O2 → Glyoxylate + Hydrogen peroxide + Ammonium  (cytosol)
   Genes: WP_085935546.1

Subsystem: Glyoxylate and dicarboxylate metabolism